One subsystem of Aliivibrio_sp_A11_bc57_testmultiplegenomes (TheMEMOLab/SalmonMicrobialGenomeAtlas_SMGA), a genome-scale metabolic model of an organism or community that the file does not name: 17 reactions and 18 genes.
The model file names no subsystems; reactions are grouped by the subsystem or pathway that their identifiers have in BiGG, VMH, KEGG or MetaCyc, so a group may be only a fragment of its pathway.

1. L tyrosine 2 oxoglutarate aminotransferase, EC 2.6.1.1, 2.6.1.5, 2.6.1.57
   2-Oxoglutarate + L-Tyrosine <-> L-Glutamate + 3-(4-Hydroxyphenyl)pyruvate  (cytosol)
   Genes: (Aliivibrio_sp._A11_bc57__testmultiplegenomes.RAST.CDS.3323 or Aliivibrio_sp._A11_bc57__testmultiplegenomes.RAST.CDS.593 or Aliivibrio_sp._A11_bc57__testmultiplegenomes.RAST.CDS.2762) or Aliivibrio_sp._A11_bc57__testmultiplegenomes.RAST.CDS.1209

2. chorismate pyruvate lyase 4 hydroxybenzoate forming, EC 4.1.3.40
   Chorismate -> Pyruvate + 4-Hydroxybenzoate  (cytosol)
   Genes: Aliivibrio_sp._A11_bc57__testmultiplegenomes.RAST.CDS.2381

3. all trans octaprenyl diphosphate 4 hydroxybenzoate 3 octaprenyltransferase, EC 2.5.1.-, 2.5.1.39
   4-Hydroxybenzoate + All-trans-Octaprenyl diphosphate -> H+ + Diphosphate + 3-Octaprenyl-4-hydroxybenzoate  (cytosol)
   Genes: Aliivibrio_sp._A11_bc57__testmultiplegenomes.RAST.CDS.2382

4. 3 octaprenyl 4 hydroxybenzoate carboxy lyase, EC 4.1.1.-
   H+ + 3-Octaprenyl-4-hydroxybenzoate -> CO2 + 2-Octaprenylphenol  (cytosol)
   Genes: Aliivibrio_sp._A11_bc57__testmultiplegenomes.RAST.CDS.2198

5. R04987, EC 1.14.13.-
   H+ + O2 + NADPH + 2-Octaprenylphenol -> H2O + NADP+ + 2-Octaprenyl-6-hydroxyphenol  (cytosol)
   Genes: Aliivibrio_sp._A11_bc57__testmultiplegenomes.RAST.CDS.2713

6. S adenosyl L methionine 3 all trans octaprenylbenzene 1 2 diol 2 O methyltransferase, EC 2.1.1.222
   S-Adenosyl-L-methionine + 2-Octaprenyl-6-hydroxyphenol <-> H+ + S-Adenosyl-L-homocysteine + 2-Octaprenyl-6-methoxyphenol  (cytosol)
   Genes: Aliivibrio_sp._A11_bc57__testmultiplegenomes.RAST.CDS.994 or Aliivibrio_sp._A11_bc57__testmultiplegenomes.RAST.CDS.994

7. R04989, EC 1.14.13.-
   O2 + NADPH + 2-Octaprenyl-6-methoxyphenol -> H2O + H+ + NADP+ + 2-Octaprenyl-6-methoxy-1,4-benzoquinone  (cytosol)
   Genes: Aliivibrio_sp._A11_bc57__testmultiplegenomes.RAST.CDS.2712

8. R_rxn03397, EC 2.1.1.201
   S-Adenosyl-L-methionine + 2-Octaprenyl-6-methoxy-1,4-benzoquinone -> H+ + S-Adenosyl-L-homocysteine + 2-Octaprenyl-3-methyl-6-methoxy-1,4-benzoquinone  (cytosol)
   Genes: Aliivibrio_sp._A11_bc57__testmultiplegenomes.RAST.CDS.2215

9. 2 Octaprenyl 3 methyl 6 methoxy 1 4 benzoquinone NADPH2 oxygen oxidoreductase, EC 1.14.13.-
   H+ + O2 + NADPH + 2-Octaprenyl-3-methyl-6-methoxy-1,4-benzoquinone -> H2O + NADP+ + ocmhmxbq  (cytosol)
   Genes: Aliivibrio_sp._A11_bc57__testmultiplegenomes.RAST.CDS.1480

10. R05614, EC 2.1.1.64
   S-Adenosyl-L-methionine + ocmhmxbq <-> H+ + S-Adenosyl-L-homocysteine + Ubiquinone-8  (cytosol)
   Genes: Aliivibrio_sp._A11_bc57__testmultiplegenomes.RAST.CDS.994 or Aliivibrio_sp._A11_bc57__testmultiplegenomes.RAST.CDS.994

11. solanesyl diphosphate 4 hydroxybenzoate nonaprenyltransferase, EC 2.5.1.39
   4-Hydroxybenzoate + atnodp -> H+ + Diphosphate + nprnlhb  (cytosol)
   Genes: Aliivibrio_sp._A11_bc57__testmultiplegenomes.RAST.CDS.2382

12. chorismate hydroxymutase, EC 5.4.4.2, 5.4.99.6
   Chorismate <-> Isochorismate  (cytosol)
   Genes: Aliivibrio_sp._A11_bc57__testmultiplegenomes.RAST.CDS.348 or Aliivibrio_sp._A11_bc57__testmultiplegenomes.RAST.CDS.348

13. 2 succinyl 5 enolpyruvyl 6 hydroxy 3 cyclohexene 1 carboxylate synthase, EC 2.2.1.9
   H+ + 2-Oxoglutarate + Isochorismate -> CO2 + 2s5epchc  (cytosol)
   Genes: Aliivibrio_sp._A11_bc57__testmultiplegenomes.RAST.CDS.349

14. 2 succinyl 6 hydroxy 2 4 cyclohexadiene 1 carboxylate synthase, EC 4.2.99.20
   2s5epchc -> Pyruvate + 2-Succinyl-6-hydroxy-2,4-cyclohexadiene-1-carboxylate  (cytosol)
   Genes: Aliivibrio_sp._A11_bc57__testmultiplegenomes.RAST.CDS.350

15. 1R 6R 6 hydroxy 2 succinylcyclohexa 2 4 diene 1 carboxylate hydrolyase 2 succinylbenzoate forming, EC 4.2.1.113
   2-Succinyl-6-hydroxy-2,4-cyclohexadiene-1-carboxylate -> H2O + O-Succinylbenzoate  (cytosol)
   Genes: Aliivibrio_sp._A11_bc57__testmultiplegenomes.RAST.CDS.352

16. O Succinylbenzoate CoA ligase AMP forming, EC 6.2.1.26
   ATP + CoA + O-Succinylbenzoate -> H+ + Diphosphate + AMP + O-Succinylbenzoyl-CoA  (cytosol)
   Genes: Aliivibrio_sp._A11_bc57__testmultiplegenomes.RAST.CDS.353

17. 4 2 carboxyphenyl 4 oxobutanoyl CoA dehydratase cyclizing, EC 4.1.3.36
   H+ + O-Succinylbenzoyl-CoA -> H2O + dhnacoa  (cytosol)
   Genes: Aliivibrio_sp._A11_bc57__testmultiplegenomes.RAST.CDS.351

Genes: Aliivibrio_sp._A11_bc57__testmultiplegenomes.RAST.CDS.3323, Aliivibrio_sp._A11_bc57__testmultiplegenomes.RAST.CDS.593, Aliivibrio_sp._A11_bc57__testmultiplegenomes.RAST.CDS.2762, Aliivibrio_sp._A11_bc57__testmultiplegenomes.RAST.CDS.1209, Aliivibrio_sp._A11_bc57__testmultiplegenomes.RAST.CDS.2381, Aliivibrio_sp._A11_bc57__testmultiplegenomes.RAST.CDS.348, Aliivibrio_sp._A11_bc57__testmultiplegenomes.RAST.CDS.353, Aliivibrio_sp._A11_bc57__testmultiplegenomes.RAST.CDS.352, Aliivibrio_sp._A11_bc57__testmultiplegenomes.RAST.CDS.2198, Aliivibrio_sp._A11_bc57__testmultiplegenomes.RAST.CDS.2713, Aliivibrio_sp._A11_bc57__testmultiplegenomes.RAST.CDS.994, Aliivibrio_sp._A11_bc57__testmultiplegenomes.RAST.CDS.2712, Aliivibrio_sp._A11_bc57__testmultiplegenomes.RAST.CDS.2215, Aliivibrio_sp._A11_bc57__testmultiplegenomes.RAST.CDS.2382, Aliivibrio_sp._A11_bc57__testmultiplegenomes.RAST.CDS.1480, Aliivibrio_sp._A11_bc57__testmultiplegenomes.RAST.CDS.351, Aliivibrio_sp._A11_bc57__testmultiplegenomes.RAST.CDS.349, Aliivibrio_sp._A11_bc57__testmultiplegenomes.RAST.CDS.350

Subsystem: Ubiquinone and other terpenoid-quinone biosynthesis